A KEGG organism pathway
Organism: Xanthomonas oryzae pv. oryzae PXO99A (Prokaryotes > Bacteria > other Gammaproteobacteria > Xanthomonas)
The steps and any description are KEGG's general ones. This genome's genes are matched to them by orthology.

## Reactions
2,5-Dichloro-carboxymethylenebut-2-en-4-olide => 2,5-Dichloro-4-oxohex-2-enedioate. 2,5-Dichloro-carboxymethylenebut-2-en-4-olide + H2O <=> 2,5-Dichloro-4-oxohex-2-enedioate (R06835, EC 3.1.1.45). Catalysed by carboxymethylenebutenolidase: PXO_01246.
cis-2-Chloro-4-carboxymethylenebut-2-en-1,4-olide => 2-Chloromaleylacetate. cis-2-Chloro-4-carboxymethylenebut-2-en-1,4-olide + H2O <=> 2-Chloromaleylacetate (R05511, EC 3.1.1.45). Catalysed by carboxymethylenebutenolidase: PXO_01246.
trans-4-Carboxymethylenebut-2-en-4-olide => 2-Maleylacetate. trans-4-Carboxymethylenebut-2-en-4-olide + H2O <=> 2-Maleylacetate (R06838, EC 3.1.1.45). Catalysed by carboxymethylenebutenolidase: PXO_01246.
cis-4-Carboxymethylenebut-2-en-4-olide => 2-Maleylacetate. cis-4-Carboxymethylenebut-2-en-4-olide + H2O <=> 2-Maleylacetate (R03893, EC 3.1.1.45). Catalysed by carboxymethylenebutenolidase: PXO_01246.
Protoanemonin => cis-Acetylacrylate. Protoanemonin + H2O <=> cis-Acetylacrylate (R05510, EC 3.1.1.45). Catalysed by carboxymethylenebutenolidase: PXO_01246.
2,3,5-Trichlorodienelactone => 2,3,5-Trichloromaleylacetate. 2,3,5-Trichlorodienelactone + H2O <=> 2,3,5-Trichloromaleylacetate (R09136, EC 3.1.1.45). Catalysed by carboxymethylenebutenolidase: PXO_01246.

Name of this pathway: Chlorocyclohexane and chlorobenzene degradation - Xanthomonas oryzae pv. oryzae PXO99A
KEGG pathway xop00361
Class: Metabolism > Xenobiotics biodegradation and metabolism
